UTP and CTP dephosphorylation II in an organism or community that the file does not name
Subsystem of C_difficile_630 (cumbof/muODE), a genome-scale metabolic model of an organism or community that the file does not name. It holds 5 reactions and 7 genes.

1. ATP phosphohydrolase (protein-secreting) (rxn00062_c0), EC 7.1.2.2
   H2O + ATP -> Phosphate + H+ + ADP  (cytosol)
   Genes: NC_009089_1_3068 or NC_009089_1_3598 or NC_009089_1_1050 or NC_009089_1_2549 or NC_009089_1_3543 or NC_009089_1_3657 or NC_009089_1_3660

2. UTP phosphohydrolase (rxn00120_c0), EC 3.6.1.15
   H2O + UTP -> Phosphate + H+ + UDP  (cytosol)

3. GTP phosphohydrolase (vesicle-releasing) (rxn00241_c0), EC 3.6.1.15
   H2O + GTP -> Phosphate + H+ + GDP  (cytosol)

4. CTP phosphohydrolase (rxn00408_c0), EC 3.6.1.15
   H2O + CTP -> Phosphate + H+ + CDP  (cytosol)

5. ITP phosphohydrolase (rxn00513_c0), EC 3.6.1.15
   H2O + ITP -> Phosphate + H+ + IDP  (cytosol)